Path2Models BMID000000140355: Histidine metabolism
Organism: Escherichia coli (strain SMS-3-5 / SECEC)
10 reactions and 16 genes.
The model assigns no subsystems; reactions are grouped by the KEGG pathway of their KEGG reaction, so a group may be only a fragment of its pathway. Arrows are two-way because the pipeline did not curate directions.

1. 1-(5-phospho-D-ribosyl)-ATP:diphosphate phospho-alpha-D-ribosyl-transferase (MNXR55088_i), EC 2.4.2.17
   ATP + 5-phosphoribosyl diphosphate <=> diphosphate(3-) + 1-(5-phospho-D-ribosyl)-ATP  (intracellular)
   Genes: EcSMS35_1041 or MetaCyc_GHHB_1039_MONOMER
   KEGG R01071

2. Phosphoribosyl-ATP pyrophosphohydrolase (MNXR4426_i), EC 3.6.1.31
   H(+) + diphosphate(3-) + 1-(5-phosphoribosyl)-5'-AMP <=> 1-(5-phospho-D-ribosyl)-ATP + H2O  (intracellular)
   Genes: EcSMS35_1034 or MetaCyc_GHHB_1032_MONOMER
   KEGG R04035

3. 5-Amino-2-oxopentanoate:2-oxoglutarate aminotransferase (MNXR31722_i), EC 2.6.1.9
   3-(imidazol-4-yl)-2-oxopropyl phosphate(2-) + L-glutamate <=> L-histidinol phosphate(1-) + 2-oxoglutarate  (intracellular)
   Genes: EcSMS35_1039 or MetaCyc_GHHB_1037_MONOMER
   KEGG R03243

4. L-Histidinol-phosphate phosphohydrolase (MNXR2969_i), EC 3.1.3.15
   L-histidinol(1+) + phosphate <=> L-histidinol phosphate(1-) + H2O  (intracellular)
   Genes: EcSMS35_1038 or MetaCyc_GHHB_1036_MONOMER
   KEGG R03013

5. D-erythro-1-(Imidazol-4-yl)glycerol 3-phosphate hydro-lyase (MNXR3090_i), EC 4.2.1.19
   3-(imidazol-4-yl)-2-oxopropyl phosphate(2-) + H2O <=> D-erythro-1-(imidazol-4-yl)glycerol 3-phosphate(2-)  (intracellular)
   Genes: EcSMS35_1038 or MetaCyc_GHHB_1036_MONOMER
   KEGG R03457

6. R04558 (MNXR31741_i), EC 2.4.2.-, 4.1.3.-
   H(+) + D-erythro-1-(imidazol-4-yl)glycerol 3-phosphate(2-) + 5-amino-1-(5-phospho-D-ribosyl)imidazole-4-carboxamide(2-) + L-glutamate <=> 5-[(5-phospho-1-deoxy-D-ribulos-1-ylimino)methylamino]-1-(5-phospho-D-ribosyl)imidazole-4-carboxamide + L-glutamine zwitterion  (intracellular)
   Genes: EcSMS35_1035 or EcSMS35_1037 or MetaCyc_GHHB_1033_MONOMER or MetaCyc_GHHB_1035_MONOMER
   KEGG R04558

7. N-(5'-Phospho-D-ribosylformimino)-5-amino-1- (5''-phospho-D-ribosyl)-4-imidazolecarboxamide ketol-isomerase (MNXR4439_i), EC 5.3.1.16
   1-(5-phospho-D-ribosyl)-5-[(5-phospho-D-ribosylamino)methylideneamino]imidazole-4-carboxamide(4-) <=> 5-[(5-phospho-1-deoxy-D-ribulos-1-ylimino)methylamino]-1-(5-phospho-D-ribosyl)imidazole-4-carboxamide  (intracellular)
   Genes: EcSMS35_1036 or MetaCyc_GHHB_1034_MONOMER
   KEGG R04640

8. 1-(5-phospho-D-ribosyl)-AMP 1,6-hydrolase (MNXR4424_i), EC 3.5.4.19
   1-(5-phospho-D-ribosyl)-5-[(5-phospho-D-ribosylamino)methylideneamino]imidazole-4-carboxamide(4-) <=> 1-(5-phosphoribosyl)-5'-AMP + H2O  (intracellular)
   Genes: EcSMS35_1034 or MetaCyc_GHHB_1032_MONOMER
   KEGG R04037

9. L-histidinal:NAD+ oxidoreductase (MNXR59227_i), EC 1.1.1.23
   H2O + L-histidinal + NAD(+) <=> 2 H(+) + NADH(2-) + L-histidine zwitterion  (intracellular)
   Genes: EcSMS35_1040 or MetaCyc_GHHB_1038_MONOMER
   KEGG R01163

10. L-Histidinol:NAD+ oxidoreductase (MNXR58251_i), EC 1.1.1.23
   H(+) + NADH(2-) + L-histidinal <=> L-histidinol(1+) + NAD(+)  (intracellular)
   Genes: EcSMS35_1040 or MetaCyc_GHHB_1038_MONOMER
   KEGG R03012